AGORA2 Helicobacter pylori Hp H 23: Galactose metabolism
Organism: Helicobacter pylori Hp H 23
4 reactions and 8 genes.
Reactions are grouped by the subsystem they have in other AGORA2 strains.

- 2-Dehydro-3-deoxy-D-galactonate 6-phosphate <-> Glyceraldehyde 3-phosphate + Pyruvate in the cytoplasm. 2-dehydro-3-deoxy-6-phosphogalactonate aldolase (EC 4.1.2.21), encoded by AYS70_RS00360 or AYS70_RS03630 or WP_000850913.1.
- D-Glucose 1-phosphate + H+ + UTP <-> Diphosphate + UDPglucose in the cytoplasm. UTP-Glucose-1-Phosphate Uridylyltransferase (EC 2.7.7.9), encoded by AYS70_RS05335 or WP_000591496.1.
- UDPglucose <-> UDP-D-galactose(2-) in the cytoplasm. UDPglucose 4-Epimerase (EC 5.1.3.2), encoded by WP_001186061.1 or AYS70_RS02645.
- 1,4-Lactone + H2O <-> 4-Hydroxyacid + H+ in the cytoplasm. 1,4-Lactone hydroxyacylhydrolase, encoded by WP_000174019.1.